A KEGG organism pathway
Organism: Enterococcus faecalis 7L76 (Prokaryotes > Bacteria > Bacilli > Enterococcus)
The steps and any description are KEGG's general ones. This genome's genes are matched to them by orthology.

[Reactions]
* 3-Methyl-2-oxobutanoic acid => L-Valine. L-Valine + 2-Oxoglutarate <=> 3-Methyl-2-oxobutanoic acid + L-Glutamate (R01214, EC 2.6.1.42). Catalysed by branched-chain amino acid aminotransferase: ENT_12080.
* (S)-3-Methyl-2-oxopentanoic acid => L-Isoleucine. L-Isoleucine + 2-Oxoglutarate <=> (S)-3-Methyl-2-oxopentanoic acid + L-Glutamate (R02199, EC 2.6.1.42). Catalysed by branched-chain amino acid aminotransferase: ENT_12080.
* L-Leucine <=> 4-Methyl-2-oxopentanoate. L-Leucine + 2-Oxoglutarate <=> 4-Methyl-2-oxopentanoate + L-Glutamate (R01090, EC 2.6.1.42). Catalysed by branched-chain amino acid aminotransferase: ENT_12080.

Name of this pathway: Valine, leucine and isoleucine biosynthesis - Enterococcus faecalis 7L76
KEGG pathway ene00290
Class: Metabolism > Amino acid metabolism
